Benzoate degradation in Ruminococcus champanellensis 18P13 = JCM 17042
Subsystem of 213810.4 (emmamglass/ProbioticsAndWomensHealth), a genome-scale metabolic model of Ruminococcus champanellensis 18P13 = JCM 17042. It holds 4 reactions and 6 genes.
The model file names no subsystems; reactions are grouped by the subsystem or pathway that their identifiers have in BiGG, VMH, KEGG or MetaCyc, so a group may be only a fragment of its pathway.
Gene identifiers with a prefix, such as pter:C2L65_44685, appear to be sequence matches in KEGG and can belong to other species.

- 4-Carboxy-4-hydroxy-2-oxoadipate ⇌ 4-Oxalomesaconate + H2O in the cytosol. 2-Hydroxy-4-oxobutane-1,2,4-tricarboxylate 2,3-hydro-lyase (EC 4.2.1.83), encoded by pter:C2L65_44685.
- 4-Carboxymuconolactone + H+ → 3-oxoadipate-enol-lactone + CO2 in the cytosol. 4-Carboxymuconolactone carboxy-lyase (EC 4.1.1.44), encoded by rch:RUM_21490 or vbc:C5Q97_18630 or rsc:RCFBP_11121.
- NADPH + H+ + Acetoacetyl-CoA ⇌ NADP + (S)-3-Hydroxybutyryl-CoA in the cytosol. (S)-3-Hydroxybutanoyl-CoA:NADP+ oxidoreductase (EC 1.1.1.157), encoded by rch:RUM_21990.
- 2,3-Dihydroxybenzoate + H+ → Catechol + CO2 in the cytosol. 2,3-Dihydroxybenzoate carboxy-lyase (EC 4.1.1.46), encoded by npn:JI59_21770.